One subsystem of KBase model GCF_000196735.1, a genome-scale metabolic model of Bacillus amyloliquefaciens DSM 7 = ATCC 23350: 3 reactions and 3 genes.
The model file names no subsystems; reactions are grouped by the subsystem or pathway that their identifiers have in BiGG, VMH, KEGG or MetaCyc, so a group may be only a fragment of its pathway.

reaction | equation | compartment | EC | gene rule | PMID
alanine racemase | L-Alanine <=> D-Alanine | cytosol | 5.1.1.1 | BAMF_RS32245 and BAMF_RS22630 | -
D-Alanine:2-oxoglutarate aminotransferase | 2-Oxoglutarate + D-Alanine <=> Pyruvate + D-Glutamate | cytosol | 2.6.1.21 | BAMF_RS25935 | -
D-AlanineD-Alanine ligase (ADP-forming) | ATP + 2 D-Alanine => ADP + Phosphate + H+ + Ala-Ala | cytosol | 6.3.2.4 | - | -

Subsystem: D-Alanine metabolism